Pathway: 2-Oxocarboxylic acid metabolism - Saprospira grandis
KEGG pathway sgn01210
Organism: Saprospira grandis (Prokaryotes > Bacteria > Bacteroidota > Saprospira)
Derived from the reference map by orthology, which does not show that the pathway is active here.
Class: Pathway map

## Citrate cycle, first carbon oxidation, oxaloacetate => 2-oxoglutarate (module M00010, complete in this genome)
(1) Oxaloacetate + Acetyl-CoA => Citrate. Citrate + CoA <=> Acetyl-CoA + H2O + Oxaloacetate (R00351, EC 2.3.3.1). Catalysed by citrate synthase: gltA (SGRA_2463).
(2) Citrate => Isocitrate. Citrate <=> cis-Aconitate + H2O (R01325, EC 4.2.1.3). Catalysed by aconitate hydratase: acnA (SGRA_3666). Then: Isocitrate <=> cis-Aconitate + H2O (R01900, EC 4.2.1.3). Catalysed by aconitate hydratase: acnA. Alternatively: Citrate <=> Isocitrate (R01324, EC 4.2.1.3). Catalysed by aconitate hydratase: acnA.
(3) Isocitrate => 2-Oxoglutarate. Isocitrate + NADP+ <=> Oxalosuccinate + NADPH + H+ (R01899, EC 1.1.1.42). Catalysed by isocitrate dehydrogenase: icd (SGRA_0715), icd (SGRA_2772). Then: Oxalosuccinate <=> 2-Oxoglutarate + CO2 (R00268, EC 1.1.1.42). Catalysed by isocitrate dehydrogenase: icd. Alternatively: Isocitrate + NADP+ <=> 2-Oxoglutarate + CO2 + NADPH + H+ (R00267, EC 1.1.1.42). Catalysed by isocitrate dehydrogenase: icd.

## Further reactions
* 3-Methyl-2-oxobutanoic acid <=> L-Valine. L-Valine + 2-Oxoglutarate <=> 3-Methyl-2-oxobutanoic acid + L-Glutamate (R01214, EC 2.6.1.42). Catalysed by branched-chain amino acid aminotransferase: ilvE (SGRA_2331).
* (S)-3-Methyl-2-oxopentanoic acid <=> L-Isoleucine. L-Isoleucine + 2-Oxoglutarate <=> (S)-3-Methyl-2-oxopentanoic acid + L-Glutamate (R02199, EC 2.6.1.42). Catalysed by branched-chain amino acid aminotransferase: ilvE.
* L-Aspartate => 4-Phospho-L-aspartate. ATP + L-Aspartate <=> ADP + 4-Phospho-L-aspartate (R00480, EC 2.7.2.4). Catalysed by aspartate kinase: lysC (SGRA_3399).
* 4-Phospho-L-aspartate => L-Aspartate 4-semialdehyde. L-Aspartate 4-semialdehyde + Orthophosphate + NADP+ <=> 4-Phospho-L-aspartate + NADPH + H+ (R02291, EC 1.2.1.11). Catalysed by aspartate-semialdehyde dehydrogenase: asd (SGRA_2574).
* Links 2-Oxoglutarate + L-Phenylalanine and L-Glutamate + Phenylpyruvate. L-Phenylalanine + 2-Oxoglutarate <=> Phenylpyruvate + L-Glutamate (R00694, EC 2.6.1.1). Catalysed by aspartate aminotransferase: SGRA_0550, aspB (SGRA_3771).
* Links 2-Oxoglutarate + L-Tyrosine and L-Glutamate + 3-(4-Hydroxyphenyl)pyruvate. L-Tyrosine + 2-Oxoglutarate <=> 3-(4-Hydroxyphenyl)pyruvate + L-Glutamate (R00734, EC 2.6.1.1). Catalysed by aspartate aminotransferase: SGRA_0550, aspB.
* 2-Oxoglutarate => Succinyl-CoA. 2-Oxoglutarate + CoA + NAD+ <=> Succinyl-CoA + CO2 + NADH + H+ (R08549, EC 1.2.1.105). Catalysed by 2-oxoglutarate dehydrogenase E1 component: sucA (SGRA_1865); dihydrolipoyl dehydrogenase: lpd (SGRA_0741), lpd (SGRA_4094); 2-oxoglutarate dehydrogenase E2 component (dihydrolipoamide succinyltransferase): sucB (SGRA_2666), sucB (SGRA_3699).
* 2-Oxoadipate => Glutaryl-CoA. 2-Oxoadipate + CoA + NAD+ <=> Glutaryl-CoA + CO2 + NADH + H+ (R01933, EC 1.2.1.-). Catalysed by dihydrolipoyl dehydrogenase: lpd; 2-oxoglutarate dehydrogenase E2 component (dihydrolipoamide succinyltransferase): sucB.
* Pyruvate => Acetyl-CoA. Pyruvate + CoA + NAD+ <=> Acetyl-CoA + CO2 + NADH + H+ (R00209, EC 1.2.1.104). Catalysed by pyruvate dehydrogenase E1 component subunit alpha: pdhA (SGRA_1304); pyruvate dehydrogenase E1 component subunit beta: pdhB (SGRA_2542); dihydrolipoyl dehydrogenase: lpd; pyruvate dehydrogenase E2 component (dihydrolipoyllysine-residue acetyltransferase): aceF (SGRA_3078).
* 3-Methyl-2-oxobutanoic acid => 2-Methylpropanoyl-CoA. 3-Methyl-2-oxobutanoic acid + CoA + NAD+ <=> 2-Methylpropanoyl-CoA + CO2 + NADH + H+ (R01210, EC 1.2.1.25). Catalysed by dihydrolipoyl dehydrogenase: lpd; 2-oxoisovalerate dehydrogenase E1 component: SGRA_1936, SGRA_p0032.
* 2-Oxobutanoate <=> (S)-2-Aminobutanoate. (S)-2-Aminobutanoate + 2-Oxoglutarate <=> 2-Oxobutanoate + L-Glutamate (R10991, EC 2.6.1.42). Catalysed by branched-chain amino acid aminotransferase: ilvE.
* (S)-3-Methyl-2-oxopentanoic acid => (S)-2-Methylbutanoyl-CoA. (S)-3-Methyl-2-oxopentanoic acid + CoA + NAD+ <=> (S)-2-Methylbutanoyl-CoA + CO2 + NADH + H+ (R03171, EC 1.2.1.25). Catalysed by dihydrolipoyl dehydrogenase: lpd; 2-oxoisovalerate dehydrogenase E1 component: SGRA_1936, SGRA_p0032.
* Oxaloacetate <=> L-Aspartate. L-Aspartate + 2-Oxoglutarate <=> Oxaloacetate + L-Glutamate (R00355, EC 2.6.1.1). Catalysed by aspartate aminotransferase: SGRA_0550, aspB.
* 4-Methyl-2-oxopentanoate <=> L-Leucine. L-Leucine + 2-Oxoglutarate <=> 4-Methyl-2-oxopentanoate + L-Glutamate (R01090, EC 2.6.1.42). Catalysed by branched-chain amino acid aminotransferase: ilvE.
* 4-Methyl-2-oxopentanoate => 3-Methylbutanoyl-CoA. 4-Methyl-2-oxopentanoate + CoA + NAD+ <=> 3-Methylbutanoyl-CoA + CO2 + NADH + H+ (R01651, EC 1.2.1.25). Catalysed by dihydrolipoyl dehydrogenase: lpd; 2-oxoisovalerate dehydrogenase E1 component: SGRA_1936, SGRA_p0032.
* Links 2-Oxo-5-methylthiopentanoic acid and Homomethionine. 2-Oxo-5-methylthiopentanoic acid + L-Amino acid <=> Homomethionine + 2-Oxo acid (R08622, EC 2.6.1.-). Catalysed by branched-chain amino acid aminotransferase: ilvE.
* Links 2-Oxo-6-methylthiohexanoic acid and Dihomomethionine. 2-Oxo-6-methylthiohexanoic acid + L-Amino acid <=> Dihomomethionine + 2-Oxo acid (R08626, EC 2.6.1.-). Catalysed by branched-chain amino acid aminotransferase: ilvE.

## Modules complete in this genome
* Citrate cycle, first carbon oxidation, oxaloacetate => 2-oxoglutarate (M00010)
* Citrate cycle, second carbon oxidation, 2-oxoglutarate => oxaloacetate (M00011)
* Pyruvate oxidation, pyruvate => acetyl-CoA (M00307)
